One subsystem of C_beijerinckii_13821 (DriesClose/Validation-PaRMMoSaHN), a genome-scale metabolic model of an organism or community that the file does not name: 21 reactions and 2 genes.

- UDPglucuronate + Estrone <=> UDP + Estrone glucuronide in the cytosol. UDPglucuronate beta-D-glucuronosyltransferase(acceptor-unspecific) (EC 2.4.1.17), encoded by EGBHEG_21365. KEGG R02358; MetaNetX MNXR107460.
- 2 H+ + 2 UDPglucuronate + Bilirubin => 2 UDP + Bilirubin-bisglucuronoside in the cytosol. UDPglucuronate beta-D-glucuronosyltransferase(acceptor-unspecific) (EC 2.4.1.17), encoded by EGBHEG_21365. MetaNetX MNXR107483.
- UDPglucuronate + Androsterone <=> UDP + Androsterone glucuronide in the cytosol. UDPglucuronate beta-D-glucuronosyltransferase(acceptor-unspecific) (EC 2.4.1.17), encoded by EGBHEG_21365. KEGG R02478; MetaNetX MNXR107535.
- UDPglucuronate + Testosterone <=> UDP + Testosterone glucuronide in the cytosol. 17beta-hydroxysteroid UDP-glucuronosyltransferase (EC 2.4.1.17), encoded by EGBHEG_21365. KEGG R02502; MetaNetX MNXR107547.
- H+ + UDPglucuronate + Tretin M => UDP + Retinoyl glucuronide in the cytosol. rxn02078 (EC 2.4.1.17), encoded by EGBHEG_21365. KEGG R02902; MetaNetX MNXR107814.
- UDPglucuronate + Estradiol <=> UDP + Estradiol-17beta 3-glucuronide in the cytosol. UDPglucuronate beta-D-glucuronosyltransferase(acceptor-unspecific) (EC 2.4.1.17), encoded by EGBHEG_21365. KEGG R03091; MetaNetX MNXR107942.
- UDPglucuronate + Etiocholan-3alpha-ol-17-one <=> UDP + Etiocholan-3alpha-ol-17-one 3-glucuronide in the cytosol. UDPglucuronate beta-D-glucuronosyltransferase(acceptor-unspecific) (EC 2.4.1.17), encoded by EGBHEG_21365. KEGG R04352; MetaNetX MNXR108834.
- UDPglucuronate + 2-Methoxyestrone <=> UDP + 2-Methoxyestrone 3-glucuronide in the cytosol. UDPglucuronate beta-D-glucuronosyltransferase(acceptor-unspecific) (EC 2.4.1.17), encoded by EGBHEG_21365. KEGG R04353; MetaNetX MNXR108835.
- UDPglucuronate + 2-Methoxyestradiol-17beta <=> UDP + 2-Methoxy-estradiol-17beta 3-glucuronide in the cytosol. UDPglucuronate beta-D-glucuronosyltransferase(acceptor-unspecific) (EC 2.4.1.17), encoded by EGBHEG_21365. KEGG R04354; MetaNetX MNXR108836.
- UDPglucuronate + Estriol <=> UDP + 16-Glucuronide-estriol in the cytosol. UDPglucuronate beta-D-glucuronosyltransferase(acceptor-unspecific) (EC 2.4.1.17), encoded by EGBHEG_21365. KEGG R04683; MetaNetX MNXR109043.
- UDPglucuronate + Trichloroethanol <=> UDP + Urochloralic acid in the cytosol. UDP-glucuronate beta-D-glucuronosyltransferase (EC 2.4.1.17), encoded by EGBHEG_21365. KEGG R07106; MetaNetX MNXR110814.
- 3-phosphoadenylylsulfate + Phenol => H+ + Adenosine 3-5-bisphosphate + Arylsulfate in the cytosol. 3'-Phosphoadenylylsulfate:phenol sulfotransferase (EC 2.8.2.1), encoded by EGBHEG_15380. KEGG R01242; MetaNetX MNXR106881.
- UDPglucuronate + SN-38 <=> UDP + SN-38G in the cytosol. rxn11787 (EC 2.4.1.17), encoded by EGBHEG_21365. KEGG R08259; MetaNetX MNXR111814.
- UDPglucuronate + Codeine <=> UDP + Codeine-6-glucuronide in the cytosol. rxn11789 (EC 2.4.1.17), encoded by EGBHEG_21365. KEGG R08261; MetaNetX MNXR111816.
- UDPglucuronate + Morphine <=> UDP + Morphine-3-glucuronide in the cytosol. rxn11790 (EC 2.4.1.17), encoded by EGBHEG_21365. KEGG R08262; MetaNetX MNXR111817.
- UDPglucuronate + Morphine <=> UDP + Morphine-6-glucuronide in the cytosol. rxn11791 (EC 2.4.1.17), encoded by EGBHEG_21365. KEGG R08263; MetaNetX MNXR111818.
- UDPglucuronate + ROH <=> UDP + Glucuronide in the cytosol. UDPglucuronate beta-D-glucuronosyltransferase (acceptor-unspecific) (EC 2.4.1.17), encoded by EGBHEG_21365. KEGG R01383; MetaNetX MNXR106962.
- H2O + UDPglucuronate => UDP + Glucuronate in the cytosol. UDP-glucuronate glucuronohydrolase (EC 2.4.1.17), encoded by EGBHEG_21365. KEGG R08615; MetaNetX MNXR105069.
- H2O + UDPglucuronate => UDP + beta-D-Glucuronic acid in the cytosol. UDP-glucuronate glucuronohydrolase (EC 2.4.1.17), encoded by EGBHEG_21365.
- UDPglucuronate + 4-(Methylnitrosamino)-1-(3-pyridyl)-1-butanol <=> UDP + 4-(Methylnitrosamino)-1-(3-pyridyl)-1-butanol glucuronide in the cytosol. R09426 (EC 2.4.1.17), encoded by EGBHEG_21365.
- H+ + UDPglucuronate + 4-(Methylnitrosamino)-1-(3-pyridyl)-1-butanol <=> UDP + NNAL-N-glucuronide in the cytosol. R09427 (EC 2.4.1.17), encoded by EGBHEG_21365.

Genes: EGBHEG_21365, EGBHEG_15380

Subsystem: melatonin degradation I